A KEGG organism pathway
Organism: Athalia rosae (coleseed sawfly) (Eukaryotes > Animals > Insects > Hymenoptera)
Genes are placed on KEGG's reference pathway by orthology. The organism may not use every step.

Reaction sequence 1
1) Acetyl-[acyl-carrier protein] + Malonyl-[acyl-carrier protein] => Acetoacetyl-[acp]. Acetyl-[acyl-carrier protein] + Malonyl-[acyl-carrier protein] <=> Acetoacetyl-[acp] + CO2 + Acyl-carrier protein (R04355, EC 2.3.1.179, 2.3.1.85). Catalysed by fatty acid synthase, animal type: 105682913, 105683475, 105683507, 105685066, FASN1 (105689365); 3-oxoacyl-[acyl-carrier-protein] synthase II: 105691707.
2) Acetoacetyl-[acp] => (3R)-3-Hydroxybutanoyl-[acyl-carrier protein]. (3R)-3-Hydroxybutanoyl-[acyl-carrier protein] + NADP+ <=> Acetoacetyl-[acp] + NADPH + H+ (R04533, EC 2.3.1.85). Catalysed by fatty acid synthase, animal type: 105682913, 105683475, 105683507, 105685066, FASN1.
3) (3R)-3-Hydroxybutanoyl-[acyl-carrier protein] => But-2-enoyl-[acyl-carrier protein]. (3R)-3-Hydroxybutanoyl-[acyl-carrier protein] <=> But-2-enoyl-[acyl-carrier protein] + H2O (R04428, EC 2.3.1.85, 4.2.1.-). Catalysed by fatty acid synthase, animal type: 105682913, 105683475, 105683507, 105685066, FASN1; 3-hydroxyacyl-thioester dehydratase, animal type: 105689652.
4) But-2-enoyl-[acyl-carrier protein] => Butyryl-[acp]. Butyryl-[acp] + NADP+ <=> But-2-enoyl-[acyl-carrier protein] + NADPH + H+ (R04430, EC 2.3.1.85, 1.3.1.-). Catalysed by fatty acid synthase, animal type: 105682913, 105683475, 105683507, 105685066, FASN1; mitochondrial enoyl-[acyl-carrier protein] reductase / trans-2-enoyl-CoA reductase: 105692755.
5) Butyryl-[acp] + Malonyl-[acyl-carrier protein] => 3-Oxohexanoyl-[acp]. Butyryl-[acp] + Malonyl-[acyl-carrier protein] <=> 3-Oxohexanoyl-[acp] + CO2 + Acyl-carrier protein (R04952, EC 2.3.1.179, 2.3.1.85). Catalysed by fatty acid synthase, animal type: 105682913, 105683475, 105683507, 105685066, FASN1; 3-oxoacyl-[acyl-carrier-protein] synthase II: 105691707.
6) 3-Oxohexanoyl-[acp] => (3R)-3-Hydroxyhexanoyl-[acyl-carrier protein]. (3R)-3-Hydroxyhexanoyl-[acyl-carrier protein] + NADP+ <=> 3-Oxohexanoyl-[acp] + NADPH + H+ (R04953, EC 2.3.1.85). Catalysed by fatty acid synthase, animal type: 105682913, 105683475, 105683507, 105685066, FASN1.
7) (3R)-3-Hydroxyhexanoyl-[acyl-carrier protein] => trans-Hex-2-enoyl-[acp]. (3R)-3-Hydroxyhexanoyl-[acyl-carrier protein] <=> trans-Hex-2-enoyl-[acp] + H2O (R04954, EC 2.3.1.85, 4.2.1.-). Catalysed by fatty acid synthase, animal type: 105682913, 105683475, 105683507, 105685066, FASN1; 3-hydroxyacyl-thioester dehydratase, animal type: 105689652.
8) trans-Hex-2-enoyl-[acp] => Hexanoyl-[acp]. Hexanoyl-[acp] + NADP+ <=> trans-Hex-2-enoyl-[acp] + NADPH + H+ (R04956, EC 2.3.1.85, 1.3.1.-). Catalysed by fatty acid synthase, animal type: 105682913, 105683475, 105683507, 105685066, FASN1; mitochondrial enoyl-[acyl-carrier protein] reductase / trans-2-enoyl-CoA reductase: 105692755.
9) Hexanoyl-[acp] + Malonyl-[acyl-carrier protein] => 3-Oxooctanoyl-[acp]. Hexanoyl-[acp] + Malonyl-[acyl-carrier protein] <=> 3-Oxooctanoyl-[acp] + CO2 + Acyl-carrier protein (R04957, EC 2.3.1.179, 2.3.1.85). Catalysed by fatty acid synthase, animal type: 105682913, 105683475, 105683507, 105685066, FASN1; 3-oxoacyl-[acyl-carrier-protein] synthase II: 105691707.
10) 3-Oxooctanoyl-[acp] => (3R)-3-Hydroxyoctanoyl-[acyl-carrier protein]. (3R)-3-Hydroxyoctanoyl-[acyl-carrier protein] + NADP+ <=> 3-Oxooctanoyl-[acp] + NADPH + H+ (R04536, EC 2.3.1.85). Catalysed by fatty acid synthase, animal type: 105682913, 105683475, 105683507, 105685066, FASN1.
11) (3R)-3-Hydroxyoctanoyl-[acyl-carrier protein] => trans-Oct-2-enoyl-[acp]. (3R)-3-Hydroxyoctanoyl-[acyl-carrier protein] <=> trans-Oct-2-enoyl-[acp] + H2O (R04537, EC 2.3.1.85, 4.2.1.-). Catalysed by fatty acid synthase, animal type: 105682913, 105683475, 105683507, 105685066, FASN1; 3-hydroxyacyl-thioester dehydratase, animal type: 105689652.
12) trans-Oct-2-enoyl-[acp] => Octanoyl-[acp]. Octanoyl-[acp] + NADP+ <=> trans-Oct-2-enoyl-[acp] + NADPH + H+ (R04959, EC 2.3.1.85, 1.3.1.-). Catalysed by fatty acid synthase, animal type: 105682913, 105683475, 105683507, 105685066, FASN1; mitochondrial enoyl-[acyl-carrier protein] reductase / trans-2-enoyl-CoA reductase: 105692755.
13) Octanoyl-[acp] + Malonyl-[acyl-carrier protein] => 3-Oxodecanoyl-[acp]. Octanoyl-[acp] + Malonyl-[acyl-carrier protein] <=> 3-Oxodecanoyl-[acp] + CO2 + Acyl-carrier protein (R04960, EC 2.3.1.179, 2.3.1.85). Catalysed by fatty acid synthase, animal type: 105682913, 105683475, 105683507, 105685066, FASN1; 3-oxoacyl-[acyl-carrier-protein] synthase II: 105691707.
14) 3-Oxodecanoyl-[acp] => (3R)-3-Hydroxydecanoyl-[acyl-carrier protein]. (3R)-3-Hydroxydecanoyl-[acyl-carrier protein] + NADP+ <=> 3-Oxodecanoyl-[acp] + NADPH (R04534, EC 2.3.1.85). Catalysed by fatty acid synthase, animal type: 105682913, 105683475, 105683507, 105685066, FASN1.
15) (3R)-3-Hydroxydecanoyl-[acyl-carrier protein] => trans-Dec-2-enoyl-[acp]. (3R)-3-Hydroxydecanoyl-[acyl-carrier protein] <=> trans-Dec-2-enoyl-[acp] + H2O (R04535, EC 2.3.1.85, 4.2.1.-). Catalysed by fatty acid synthase, animal type: 105682913, 105683475, 105683507, 105685066, FASN1; 3-hydroxyacyl-thioester dehydratase, animal type: 105689652.
16) trans-Dec-2-enoyl-[acp] => Decanoyl-[acp]. Decanoyl-[acp] + NADP+ <=> trans-Dec-2-enoyl-[acp] + NADPH + H+ (R04962, EC 2.3.1.85, 1.3.1.-). Catalysed by fatty acid synthase, animal type: 105682913, 105683475, 105683507, 105685066, FASN1; mitochondrial enoyl-[acyl-carrier protein] reductase / trans-2-enoyl-CoA reductase: 105692755.
17) Decanoyl-[acp] + Malonyl-[acyl-carrier protein] => 3-Oxododecanoyl-[acp]. Decanoyl-[acp] + Malonyl-[acyl-carrier protein] <=> 3-Oxododecanoyl-[acp] + CO2 + Acyl-carrier protein (R04963, EC 2.3.1.179, 2.3.1.85). Catalysed by fatty acid synthase, animal type: 105682913, 105683475, 105683507, 105685066, FASN1; 3-oxoacyl-[acyl-carrier-protein] synthase II: 105691707.
18) 3-Oxododecanoyl-[acp] => (3R)-3-Hydroxydodecanoyl-[acyl-carrier protein]. (3R)-3-Hydroxydodecanoyl-[acyl-carrier protein] + NADP+ <=> 3-Oxododecanoyl-[acp] + NADPH + H+ (R04964, EC 2.3.1.85). Catalysed by fatty acid synthase, animal type: 105682913, 105683475, 105683507, 105685066, FASN1.
19) (3R)-3-Hydroxydodecanoyl-[acyl-carrier protein] => trans-Dodec-2-enoyl-[acp]. (3R)-3-Hydroxydodecanoyl-[acyl-carrier protein] <=> trans-Dodec-2-enoyl-[acp] + H2O (R04965, EC 2.3.1.85, 4.2.1.-). Catalysed by fatty acid synthase, animal type: 105682913, 105683475, 105683507, 105685066, FASN1; 3-hydroxyacyl-thioester dehydratase, animal type: 105689652.
20) trans-Dodec-2-enoyl-[acp] => Dodecanoyl-[acyl-carrier protein]. Dodecanoyl-[acyl-carrier protein] + NADP+ <=> trans-Dodec-2-enoyl-[acp] + NADPH + H+ (R04725, EC 2.3.1.85, 1.3.1.-). Catalysed by fatty acid synthase, animal type: 105682913, 105683475, 105683507, 105685066, FASN1; mitochondrial enoyl-[acyl-carrier protein] reductase / trans-2-enoyl-CoA reductase: 105692755.
21) Dodecanoyl-[acyl-carrier protein] + Malonyl-[acyl-carrier protein] => 3-Oxotetradecanoyl-[acp]. Dodecanoyl-[acyl-carrier protein] + Malonyl-[acyl-carrier protein] <=> 3-Oxotetradecanoyl-[acp] + CO2 + Acyl-carrier protein (R04726, EC 2.3.1.179, 2.3.1.85). Catalysed by fatty acid synthase, animal type: 105682913, 105683475, 105683507, 105685066, FASN1; 3-oxoacyl-[acyl-carrier-protein] synthase II: 105691707.
22) 3-Oxotetradecanoyl-[acp] => (3R)-3-Hydroxytetradecanoyl-[acyl-carrier protein]. (3R)-3-Hydroxytetradecanoyl-[acyl-carrier protein] + NADP+ <=> 3-Oxotetradecanoyl-[acp] + NADPH + H+ (R04566, EC 2.3.1.85). Catalysed by fatty acid synthase, animal type: 105682913, 105683475, 105683507, 105685066, FASN1.
23) (3R)-3-Hydroxytetradecanoyl-[acyl-carrier protein] => trans-Tetradec-2-enoyl-[acp]. (3R)-3-Hydroxytetradecanoyl-[acyl-carrier protein] <=> trans-Tetradec-2-enoyl-[acp] + H2O (R04568, EC 2.3.1.85, 4.2.1.-). Catalysed by fatty acid synthase, animal type: 105682913, 105683475, 105683507, 105685066, FASN1; 3-hydroxyacyl-thioester dehydratase, animal type: 105689652.
24) trans-Tetradec-2-enoyl-[acp] => Tetradecanoyl-[acp]. Tetradecanoyl-[acp] + NADP+ <=> trans-Tetradec-2-enoyl-[acp] + NADPH + H+ (R04967, EC 2.3.1.85, 1.3.1.-). Catalysed by fatty acid synthase, animal type: 105682913, 105683475, 105683507, 105685066, FASN1; mitochondrial enoyl-[acyl-carrier protein] reductase / trans-2-enoyl-CoA reductase: 105692755.
25) Tetradecanoyl-[acp] + Malonyl-[acyl-carrier protein] => 3-Oxohexadecanoyl-[acp]. Tetradecanoyl-[acp] + Malonyl-[acyl-carrier protein] <=> 3-Oxohexadecanoyl-[acp] + CO2 + Acyl-carrier protein (R04968, EC 2.3.1.179, 2.3.1.85). Catalysed by fatty acid synthase, animal type: 105682913, 105683475, 105683507, 105685066, FASN1; 3-oxoacyl-[acyl-carrier-protein] synthase II: 105691707.
26) 3-Oxohexadecanoyl-[acp] => (3R)-3-Hydroxypalmitoyl-[acyl-carrier protein]. (3R)-3-Hydroxypalmitoyl-[acyl-carrier protein] + NADP+ <=> 3-Oxohexadecanoyl-[acp] + NADPH + H+ (R04543, EC 2.3.1.85). Catalysed by fatty acid synthase, animal type: 105682913, 105683475, 105683507, 105685066, FASN1.
27) (3R)-3-Hydroxypalmitoyl-[acyl-carrier protein] => trans-Hexadec-2-enoyl-[acp]. (3R)-3-Hydroxypalmitoyl-[acyl-carrier protein] <=> trans-Hexadec-2-enoyl-[acp] + H2O (R04544, EC 2.3.1.85, 4.2.1.-). Catalysed by fatty acid synthase, animal type: 105682913, 105683475, 105683507, 105685066, FASN1; 3-hydroxyacyl-thioester dehydratase, animal type: 105689652.
28) trans-Hexadec-2-enoyl-[acp] => Hexadecanoyl-[acp]. Hexadecanoyl-[acp] + NADP+ <=> trans-Hexadec-2-enoyl-[acp] + NADPH + H+ (R04970, EC 2.3.1.85, 1.3.1.-). Catalysed by fatty acid synthase, animal type: 105682913, 105683475, 105683507, 105685066, FASN1; mitochondrial enoyl-[acyl-carrier protein] reductase / trans-2-enoyl-CoA reductase: 105692755.

Reaction sequence 2
1) Palmitoyl-CoA => trans-Hexadec-2-enoyl-CoA. Palmitoyl-CoA + FAD <=> trans-Hexadec-2-enoyl-CoA + FADH2 (R01279, EC 1.3.3.6, 1.3.8.7, 1.3.8.9). Catalysed by acyl-CoA oxidase: 105685367, Acox3 (105686532), ACOX1 (105687126); acyl-CoA dehydrogenase: Mcad (105689517); very long chain acyl-CoA dehydrogenase: Acadvl (105683850).
2) trans-Hexadec-2-enoyl-CoA <=> (S)-3-Hydroxyhexadecanoyl-CoA. (S)-3-Hydroxyhexadecanoyl-CoA <=> trans-Hexadec-2-enoyl-CoA + H2O (R04738, EC 4.2.1.17). Catalysed by enoyl-CoA hydratase: 105689950; enoyl-CoA hydratase / long-chain 3-hydroxyacyl-CoA dehydrogenase: Mtpalpha (105691842).
3) (S)-3-Hydroxyhexadecanoyl-CoA <=> 3-Oxopalmitoyl-CoA. (S)-3-Hydroxyhexadecanoyl-CoA + NAD+ <=> 3-Oxopalmitoyl-CoA + NADH + H+ (R04737, EC 1.1.1.211, 1.1.1.35). Catalysed by 3-hydroxyacyl-CoA dehydrogenase: 105687555; enoyl-CoA hydratase / long-chain 3-hydroxyacyl-CoA dehydrogenase: Mtpalpha.
4) 3-Oxopalmitoyl-CoA <=> Tetradecanoyl-CoA + Acetyl-CoA. Tetradecanoyl-CoA + Acetyl-CoA <=> CoA + 3-Oxopalmitoyl-CoA (R03991, EC 2.3.1.16). Catalysed by acetyl-CoA acyltransferase 2: yip2 (105693929); acetyl-CoA acyltransferase: Mtpbeta (105691526).
5) Tetradecanoyl-CoA => trans-Tetradec-2-enoyl-CoA. Tetradecanoyl-CoA + FAD <=> trans-Tetradec-2-enoyl-CoA + FADH2 (R03990, EC 1.3.3.6, 1.3.8.7, 1.3.8.9). Catalysed by acyl-CoA oxidase: 105685367, Acox3, ACOX1; acyl-CoA dehydrogenase: Mcad; very long chain acyl-CoA dehydrogenase: Acadvl.
6) trans-Tetradec-2-enoyl-CoA <=> (S)-3-Hydroxytetradecanoyl-CoA. (S)-3-Hydroxytetradecanoyl-CoA <=> trans-Tetradec-2-enoyl-CoA + H2O (R04740, EC 4.2.1.17). Catalysed by enoyl-CoA hydratase: 105689950; enoyl-CoA hydratase / long-chain 3-hydroxyacyl-CoA dehydrogenase: Mtpalpha.
7) (S)-3-Hydroxytetradecanoyl-CoA <=> 3-Oxotetradecanoyl-CoA. (S)-3-Hydroxytetradecanoyl-CoA + NAD+ <=> 3-Oxotetradecanoyl-CoA + NADH (R04739, EC 1.1.1.211, 1.1.1.35). Catalysed by 3-hydroxyacyl-CoA dehydrogenase: 105687555; enoyl-CoA hydratase / long-chain 3-hydroxyacyl-CoA dehydrogenase: Mtpalpha.
8) 3-Oxotetradecanoyl-CoA <=> Lauroyl-CoA + Acetyl-CoA. Lauroyl-CoA + Acetyl-CoA <=> CoA + 3-Oxotetradecanoyl-CoA (R03858, EC 2.3.1.16). Catalysed by acetyl-CoA acyltransferase 2: yip2; acetyl-CoA acyltransferase: Mtpbeta.
9) Lauroyl-CoA => 2-trans-Dodecenoyl-CoA. Lauroyl-CoA + FAD <=> 2-trans-Dodecenoyl-CoA + FADH2 (R03857, EC 1.3.3.6, 1.3.8.7). Catalysed by acyl-CoA oxidase: 105685367, Acox3, ACOX1; acyl-CoA dehydrogenase: Mcad.
10) 2-trans-Dodecenoyl-CoA <=> (S)-3-Hydroxydodecanoyl-CoA. (S)-3-Hydroxydodecanoyl-CoA <=> 2-trans-Dodecenoyl-CoA + H2O (R04170, EC 4.2.1.17). Catalysed by enoyl-CoA hydratase: 105689950; enoyl-CoA hydratase / long-chain 3-hydroxyacyl-CoA dehydrogenase: Mtpalpha.
11) (S)-3-Hydroxydodecanoyl-CoA <=> 3-Oxododecanoyl-CoA. (S)-3-Hydroxydodecanoyl-CoA + NAD+ <=> 3-Oxododecanoyl-CoA + NADH + H+ (R04741, EC 1.1.1.211, 1.1.1.35). Catalysed by 3-hydroxyacyl-CoA dehydrogenase: 105687555; enoyl-CoA hydratase / long-chain 3-hydroxyacyl-CoA dehydrogenase: Mtpalpha.
12) 3-Oxododecanoyl-CoA <=> Decanoyl-CoA + Acetyl-CoA. Decanoyl-CoA + Acetyl-CoA <=> CoA + 3-Oxododecanoyl-CoA (R04742, EC 2.3.1.16). Catalysed by acetyl-CoA acyltransferase 2: yip2; acetyl-CoA acyltransferase: Mtpbeta.
13) Decanoyl-CoA => trans-Dec-2-enoyl-CoA. Decanoyl-CoA + FAD <=> trans-Dec-2-enoyl-CoA + FADH2 (R04754, EC 1.3.3.6, 1.3.8.7). Catalysed by acyl-CoA oxidase: 105685367, Acox3, ACOX1; acyl-CoA dehydrogenase: Mcad.
14) trans-Dec-2-enoyl-CoA <=> (S)-Hydroxydecanoyl-CoA. (S)-Hydroxydecanoyl-CoA <=> trans-Dec-2-enoyl-CoA + H2O (R04744, EC 4.2.1.17). Catalysed by enoyl-CoA hydratase: 105689950; enoyl-CoA hydratase / long-chain 3-hydroxyacyl-CoA dehydrogenase: Mtpalpha.
15) (S)-Hydroxydecanoyl-CoA <=> 3-Oxodecanoyl-CoA. (S)-Hydroxydecanoyl-CoA + NAD+ <=> 3-Oxodecanoyl-CoA + NADH + H+ (R04743, EC 1.1.1.211, 1.1.1.35). Catalysed by 3-hydroxyacyl-CoA dehydrogenase: 105687555; enoyl-CoA hydratase / long-chain 3-hydroxyacyl-CoA dehydrogenase: Mtpalpha.
16) 3-Oxodecanoyl-CoA <=> Octanoyl-CoA + Acetyl-CoA. Octanoyl-CoA + Acetyl-CoA <=> CoA + 3-Oxodecanoyl-CoA (R03778, EC 2.3.1.16). Catalysed by acetyl-CoA acyltransferase 2: yip2; acetyl-CoA acyltransferase: Mtpbeta.
17) Octanoyl-CoA => trans-Oct-2-enoyl-CoA. Octanoyl-CoA + FAD <=> trans-Oct-2-enoyl-CoA + FADH2 (R03777, EC 1.3.3.6, 1.3.8.7). Catalysed by acyl-CoA oxidase: 105685367, Acox3, ACOX1; acyl-CoA dehydrogenase: Mcad.
18) trans-Oct-2-enoyl-CoA <=> (S)-3-Hydroxyoctanoyl-CoA. (S)-3-Hydroxyoctanoyl-CoA <=> trans-Oct-2-enoyl-CoA + H2O (R04746, EC 4.2.1.17). Catalysed by enoyl-CoA hydratase: 105689950; enoyl-CoA hydratase / long-chain 3-hydroxyacyl-CoA dehydrogenase: Mtpalpha.
19) (S)-3-Hydroxyoctanoyl-CoA <=> 3-Oxooctanoyl-CoA. (S)-3-Hydroxyoctanoyl-CoA + NAD+ <=> 3-Oxooctanoyl-CoA + NADH + H+ (R04745, EC 1.1.1.211, 1.1.1.35). Catalysed by 3-hydroxyacyl-CoA dehydrogenase: 105687555; enoyl-CoA hydratase / long-chain 3-hydroxyacyl-CoA dehydrogenase: Mtpalpha.
20) 3-Oxooctanoyl-CoA <=> Hexanoyl-CoA + Acetyl-CoA. Hexanoyl-CoA + Acetyl-CoA <=> CoA + 3-Oxooctanoyl-CoA (R04747, EC 2.3.1.16). Catalysed by acetyl-CoA acyltransferase 2: yip2; acetyl-CoA acyltransferase: Mtpbeta.
21) Hexanoyl-CoA => trans-Hex-2-enoyl-CoA. Hexanoyl-CoA + FAD <=> trans-Hex-2-enoyl-CoA + FADH2 (R04751, EC 1.3.3.6, 1.3.8.1, 1.3.8.5, 1.3.8.7). Catalysed by acyl-CoA oxidase: 105685367, Acox3, ACOX1; butyryl-CoA dehydrogenase: Arc42 (105684831); acyl-CoA dehydrogenase: Mcad; short-chain 2-methylacyl-CoA dehydrogenase: 105688408.
22) trans-Hex-2-enoyl-CoA <=> (S)-Hydroxyhexanoyl-CoA. (S)-Hydroxyhexanoyl-CoA <=> trans-Hex-2-enoyl-CoA + H2O (R04749, EC 4.2.1.17). Catalysed by enoyl-CoA hydratase: 105689950; enoyl-CoA hydratase / long-chain 3-hydroxyacyl-CoA dehydrogenase: Mtpalpha.
23) (S)-Hydroxyhexanoyl-CoA <=> 3-Oxohexanoyl-CoA. (S)-Hydroxyhexanoyl-CoA + NAD+ <=> 3-Oxohexanoyl-CoA + NADH + H+ (R04748, EC 1.1.1.211, 1.1.1.35). Catalysed by 3-hydroxyacyl-CoA dehydrogenase: 105687555; enoyl-CoA hydratase / long-chain 3-hydroxyacyl-CoA dehydrogenase: Mtpalpha.
24) 3-Oxohexanoyl-CoA <=> Butanoyl-CoA + Acetyl-CoA. Acetyl-CoA + Butanoyl-CoA <=> CoA + 3-Oxohexanoyl-CoA (R01177, EC 2.3.1.16, 2.3.1.9). Catalysed by acetyl-CoA C-acetyltransferase: Acat2 (105689674), Acat1 (105690718); acetyl-CoA acyltransferase 2: yip2; acetyl-CoA acyltransferase: Mtpbeta.
25) Butanoyl-CoA <=> Crotonoyl-CoA. Butanoyl-CoA + FAD <=> FADH2 + Crotonoyl-CoA (R01175, EC 1.3.3.6, 1.3.8.1, 1.3.8.7). Catalysed by acyl-CoA oxidase: 105685367, Acox3, ACOX1; butyryl-CoA dehydrogenase: Arc42; acyl-CoA dehydrogenase: Mcad; short-chain 2-methylacyl-CoA dehydrogenase: 105688408.
26) Crotonoyl-CoA <=> (S)-3-Hydroxybutanoyl-CoA. (S)-3-Hydroxybutanoyl-CoA <=> Crotonoyl-CoA + H2O (R03026, EC 4.2.1.17). Catalysed by enoyl-CoA hydratase: 105689950; enoyl-CoA hydratase / long-chain 3-hydroxyacyl-CoA dehydrogenase: Mtpalpha.
27) (S)-3-Hydroxybutanoyl-CoA <=> Acetoacetyl-CoA. (S)-3-Hydroxybutanoyl-CoA + NAD+ <=> Acetoacetyl-CoA + NADH + H+ (R01975, EC 1.1.1.35). Catalysed by 3-hydroxyacyl-CoA dehydrogenase: 105687555.
28) Acetoacetyl-CoA <=> Acetyl-CoA. 2 Acetyl-CoA <=> CoA + Acetoacetyl-CoA (R00238, EC 2.3.1.16, 2.3.1.9). Catalysed by acetyl-CoA C-acetyltransferase: Acat2, Acat1; acetyl-CoA acyltransferase 2: yip2; acetyl-CoA acyltransferase: Mtpbeta.

Reaction sequence 3
1) Acyl-CoA + Acetyl-CoA => 3-Oxoacyl-CoA. Acyl-CoA + Acetyl-CoA <=> CoA + 3-Oxoacyl-CoA (R00391, EC 2.3.1.16). Catalysed by acetyl-CoA acyltransferase 2: yip2; acetyl-CoA acyltransferase: Mtpbeta.
2) 3-Oxoacyl-CoA => (3S)-3-Hydroxyacyl-CoA. (3S)-3-Hydroxyacyl-CoA + NAD+ <=> 3-Oxoacyl-CoA + NADH + H+ (R01778, EC 1.1.1.211, 1.1.1.35). Catalysed by 3-hydroxyacyl-CoA dehydrogenase: 105687555; enoyl-CoA hydratase / long-chain 3-hydroxyacyl-CoA dehydrogenase: Mtpalpha.
3) (3S)-3-Hydroxyacyl-CoA => trans-2,3-Dehydroacyl-CoA. (3S)-3-Hydroxyacyl-CoA <=> trans-2,3-Dehydroacyl-CoA + H2O (R02685, EC 4.2.1.17). Catalysed by enoyl-CoA hydratase: 105689950; enoyl-CoA hydratase / long-chain 3-hydroxyacyl-CoA dehydrogenase: Mtpalpha.
4) trans-2,3-Dehydroacyl-CoA => Acyl-CoA. Acyl-CoA + NADP+ <=> trans-2,3-Dehydroacyl-CoA + NADPH + H+ (R07162, EC 1.3.1.38). Catalysed by mitochondrial enoyl-[acyl-carrier protein] reductase / trans-2-enoyl-CoA reductase: 105692755.
5) From the substrate of step 1: Butanoyl-CoA + Acetyl-CoA <=> 3-Oxohexanoyl-CoA. Reaction R01177 (Acat2, Acat1, yip2, Mtpbeta), as in step 24 of reaction sequence 2.
6) 3-Oxohexanoyl-CoA <=> (S)-Hydroxyhexanoyl-CoA. Reaction R04748 (105687555, Mtpalpha), as in step 23 of reaction sequence 2.
7) (S)-Hydroxyhexanoyl-CoA <=> trans-Hex-2-enoyl-CoA. Reaction R04749 (105689950, Mtpalpha), as in step 22 of reaction sequence 2.
8) trans-Hex-2-enoyl-CoA => Hexanoyl-CoA. trans-Hex-2-enoyl-CoA + NADPH + H+ <=> Hexanoyl-CoA + NADP+ (R06985, EC 1.3.1.38). Catalysed by mitochondrial enoyl-[acyl-carrier protein] reductase / trans-2-enoyl-CoA reductase: 105692755.
9) Hexanoyl-CoA + Acetyl-CoA <=> 3-Oxooctanoyl-CoA. Reaction R04747 (yip2, Mtpbeta), as in step 20 of reaction sequence 2.
10) 3-Oxooctanoyl-CoA <=> (S)-3-Hydroxyoctanoyl-CoA. Reaction R04745 (105687555, Mtpalpha), as in step 19 of reaction sequence 2.
11) (S)-3-Hydroxyoctanoyl-CoA <=> trans-Oct-2-enoyl-CoA. Reaction R04746 (105689950, Mtpalpha), as in step 18 of reaction sequence 2.
12) trans-Oct-2-enoyl-CoA => Octanoyl-CoA. Octanoyl-CoA + NADP+ <=> trans-Oct-2-enoyl-CoA + NADPH + H+ (R03776, EC 1.3.1.38). Catalysed by mitochondrial enoyl-[acyl-carrier protein] reductase / trans-2-enoyl-CoA reductase: 105692755.
13) Octanoyl-CoA + Acetyl-CoA <=> 3-Oxodecanoyl-CoA. Reaction R03778 (yip2, Mtpbeta), as in step 16 of reaction sequence 2.
14) 3-Oxodecanoyl-CoA <=> (S)-Hydroxydecanoyl-CoA. Reaction R04743 (105687555, Mtpalpha), as in step 15 of reaction sequence 2.
15) (S)-Hydroxydecanoyl-CoA <=> trans-Dec-2-enoyl-CoA. Reaction R04744 (105689950, Mtpalpha), as in step 14 of reaction sequence 2.
16) trans-Dec-2-enoyl-CoA => Decanoyl-CoA. Decanoyl-CoA + NADP+ <=> trans-Dec-2-enoyl-CoA + NADPH + H+ (R04753, EC 1.3.1.38). Catalysed by mitochondrial enoyl-[acyl-carrier protein] reductase / trans-2-enoyl-CoA reductase: 105692755.
17) Decanoyl-CoA + Acetyl-CoA <=> 3-Oxododecanoyl-CoA. Reaction R04742 (yip2, Mtpbeta), as in step 12 of reaction sequence 2.
18) 3-Oxododecanoyl-CoA <=> (S)-3-Hydroxydodecanoyl-CoA. Reaction R04741 (105687555, Mtpalpha), as in step 11 of reaction sequence 2.
19) (S)-3-Hydroxydodecanoyl-CoA <=> 2-trans-Dodecenoyl-CoA. Reaction R04170 (105689950, Mtpalpha), as in step 10 of reaction sequence 2.
20) 2-trans-Dodecenoyl-CoA => Lauroyl-CoA. Lauroyl-CoA + NADP+ <=> 2-trans-Dodecenoyl-CoA + NADPH + H+ (R03856, EC 1.3.1.38). Catalysed by mitochondrial enoyl-[acyl-carrier protein] reductase / trans-2-enoyl-CoA reductase: 105692755.
21) Lauroyl-CoA + Acetyl-CoA <=> 3-Oxotetradecanoyl-CoA. Reaction R03858 (yip2, Mtpbeta), as in step 8 of reaction sequence 2.
22) 3-Oxotetradecanoyl-CoA <=> (S)-3-Hydroxytetradecanoyl-CoA. Reaction R04739 (105687555, Mtpalpha), as in step 7 of reaction sequence 2.
23) (S)-3-Hydroxytetradecanoyl-CoA <=> trans-Tetradec-2-enoyl-CoA. Reaction R04740 (105689950, Mtpalpha), as in step 6 of reaction sequence 2.
24) trans-Tetradec-2-enoyl-CoA => Tetradecanoyl-CoA. Tetradecanoyl-CoA + NADP+ <=> trans-Tetradec-2-enoyl-CoA + NADPH + H+ (R03989, EC 1.3.1.38). Catalysed by mitochondrial enoyl-[acyl-carrier protein] reductase / trans-2-enoyl-CoA reductase: 105692755.
25) Tetradecanoyl-CoA + Acetyl-CoA <=> 3-Oxopalmitoyl-CoA. Reaction R03991 (yip2, Mtpbeta), as in step 4 of reaction sequence 2.
26) 3-Oxopalmitoyl-CoA <=> (S)-3-Hydroxyhexadecanoyl-CoA. Reaction R04737 (105687555, Mtpalpha), as in step 3 of reaction sequence 2.
27) (S)-3-Hydroxyhexadecanoyl-CoA <=> trans-Hexadec-2-enoyl-CoA. Reaction R04738 (105689950, Mtpalpha), as in step 2 of reaction sequence 2.
28) trans-Hexadec-2-enoyl-CoA => Palmitoyl-CoA. Palmitoyl-CoA + NADP+ <=> trans-Hexadec-2-enoyl-CoA + NADPH + H+ (R01278, EC 1.3.1.38). Catalysed by mitochondrial enoyl-[acyl-carrier protein] reductase / trans-2-enoyl-CoA reductase: 105692755.

Reaction sequence 4
1) (6Z,9Z,12Z,15Z,18Z,21Z)-Tetracosahexaenoyl-CoA => (2E,6Z,9Z,12Z,15Z,18Z,21Z)-Tetracosaheptaenoyl-CoA. (6Z,9Z,12Z,15Z,18Z,21Z)-Tetracosahexaenoyl-CoA + Oxygen <=> (2E,6Z,9Z,12Z,15Z,18Z,21Z)-Tetracosaheptaenoyl-CoA + Hydrogen peroxide (R07934, EC 1.3.3.6). Catalysed by acyl-CoA oxidase: 105685367, Acox3, ACOX1.
2) (2E,6Z,9Z,12Z,15Z,18Z,21Z)-Tetracosaheptaenoyl-CoA => (3R,6Z,9Z,12Z,15Z,18Z,21Z)-3-Hydroxytetracosahexaenoyl-CoA. (3R,6Z,9Z,12Z,15Z,18Z,21Z)-3-Hydroxytetracosahexaenoyl-CoA <=> (2E,6Z,9Z,12Z,15Z,18Z,21Z)-Tetracosaheptaenoyl-CoA + H2O (R07935, EC 4.2.1.119). Catalysed by (3R)-3-hydroxyacyl-CoA dehydrogenase / 3a,7a,12a-trihydroxy-5b-cholest-24-enoyl-CoA hydratase / enoyl-CoA hydratase 2: Mfe2 (105685765).
3) (3R,6Z,9Z,12Z,15Z,18Z,21Z)-3-Hydroxytetracosahexaenoyl-CoA => (6Z,9Z,12Z,15Z,18Z,21Z)-3-Oxotetracosahexaenoyl-CoA. (3R,6Z,9Z,12Z,15Z,18Z,21Z)-3-Hydroxytetracosahexaenoyl-CoA + NAD+ <=> (6Z,9Z,12Z,15Z,18Z,21Z)-3-Oxotetracosahexaenoyl-CoA + NADH + H+ (R07936, EC 1.1.1.-). Catalysed by (3R)-3-hydroxyacyl-CoA dehydrogenase / 3a,7a,12a-trihydroxy-5b-cholest-24-enoyl-CoA hydratase / enoyl-CoA hydratase 2: Mfe2.
4) (6Z,9Z,12Z,15Z,18Z,21Z)-3-Oxotetracosahexaenoyl-CoA => (4Z,7Z,10Z,13Z,16Z,19Z)-Docosahexaenoyl-CoA. (4Z,7Z,10Z,13Z,16Z,19Z)-Docosahexaenoyl-CoA + Acetyl-CoA <=> CoA + (6Z,9Z,12Z,15Z,18Z,21Z)-3-Oxotetracosahexaenoyl-CoA (R07937, EC 2.3.1.176). Catalysed by sterol carrier protein 2: ScpX (105690798).
5) New starting compound: (6Z,9Z,12Z,15Z,18Z)-Tetracosapentaenoyl-CoA => (2E,6Z,9Z,12Z,15Z,18Z)-Tetracosahexaenoyl-CoA. (6Z,9Z,12Z,15Z,18Z)-Tetracosapentaenoyl-CoA + Oxygen <=> (2E,6Z,9Z,12Z,15Z,18Z)-Tetracosahexaenoyl-CoA + Hydrogen peroxide (R07950, EC 1.3.3.6). Catalysed by acyl-CoA oxidase: 105685367, Acox3, ACOX1.
6) (2E,6Z,9Z,12Z,15Z,18Z)-Tetracosahexaenoyl-CoA => (3R,6Z,9Z,12Z,15Z,18Z)-3-Hydroxytetracosapentaenoyl-CoA. (3R,6Z,9Z,12Z,15Z,18Z)-3-Hydroxytetracosapentaenoyl-CoA <=> (2E,6Z,9Z,12Z,15Z,18Z)-Tetracosahexaenoyl-CoA + H2O (R07951, EC 4.2.1.119). Catalysed by (3R)-3-hydroxyacyl-CoA dehydrogenase / 3a,7a,12a-trihydroxy-5b-cholest-24-enoyl-CoA hydratase / enoyl-CoA hydratase 2: Mfe2.
7) (3R,6Z,9Z,12Z,15Z,18Z)-3-Hydroxytetracosapentaenoyl-CoA => (6Z,9Z,12Z,15Z,18Z)-3-Oxotetracosapentaenoyl-CoA. (3R,6Z,9Z,12Z,15Z,18Z)-3-Hydroxytetracosapentaenoyl-CoA + NAD+ <=> (6Z,9Z,12Z,15Z,18Z)-3-Oxotetracosapentaenoyl-CoA + NADH + H+ (R07952, EC 1.1.1.-). Catalysed by (3R)-3-hydroxyacyl-CoA dehydrogenase / 3a,7a,12a-trihydroxy-5b-cholest-24-enoyl-CoA hydratase / enoyl-CoA hydratase 2: Mfe2.
8) (6Z,9Z,12Z,15Z,18Z)-3-Oxotetracosapentaenoyl-CoA => (4Z,7Z,10Z,13Z,16Z)-Docosapentaenoyl-CoA. (4Z,7Z,10Z,13Z,16Z)-Docosapentaenoyl-CoA + Acetyl-CoA <=> CoA + (6Z,9Z,12Z,15Z,18Z)-3-Oxotetracosapentaenoyl-CoA (R07953, EC 2.3.1.176). Catalysed by sterol carrier protein 2: ScpX.

Reaction sequence 5
1) Acetyl-CoA => Malonyl-CoA. ATP + Acetyl-CoA + HCO3- <=> ADP + Orthophosphate + Malonyl-CoA (R00742, EC 6.4.1.2). Catalysed by acetyl-CoA carboxylase / biotin carboxylase 1: ACC (105690471).
2) Malonyl-CoA => Malonyl-[acyl-carrier protein]. Malonyl-CoA + Acyl-carrier protein <=> CoA + Malonyl-[acyl-carrier protein] (R01626, EC 2.3.1.39, 2.3.1.85). Catalysed by [acyl-carrier-protein] S-malonyltransferase: beg (105687756); fatty acid synthase, animal type: 105682913, 105683475, 105683507, 105685066, FASN1.
3) From the substrate of step 1: Acetyl-CoA => Acetyl-[acyl-carrier protein]. Acetyl-CoA + Acyl-carrier protein <=> CoA + Acetyl-[acyl-carrier protein] (R01624, EC 2.3.1.85). Catalysed by fatty acid synthase, animal type: 105682913, 105683475, 105683507, 105685066, FASN1.
4) Acetyl-[acyl-carrier protein] + Malonyl-[acyl-carrier protein] => Acetoacetyl-[acp]. Reaction R04355 (105682913, 105683475, 105683507, 105685066, FASN1, 105691707), as in step 1 of reaction sequence 1.

Further reactions
Hexadecanoic acid => Palmitoyl-CoA. ATP + Hexadecanoic acid + CoA <=> AMP + Palmitoyl-CoA + Diphosphate (R01280, EC 6.2.1.3). Catalysed by long-chain-fatty-acid---CoA ligase: 105684255, Acsl (105689096); long-chain-fatty-acid---CoA ligase: bgm (105690699).
Hexadecanoyl-[acp] => Hexadecanoic acid. Hexadecanoyl-[acp] + H2O <=> Acyl-carrier protein + Hexadecanoic acid (R01706, EC 2.3.1.85). Catalysed by fatty acid synthase, animal type: 105682913, 105683475, 105683507, 105685066, FASN1.
Hexadecanoyl-[acp] => 3-Oxostearoyl-[acp]. Hexadecanoyl-[acp] + Malonyl-[acyl-carrier protein] <=> 3-Oxostearoyl-[acp] + Acyl-carrier protein + CO2 (R07762, EC 2.3.1.179, 2.3.1.199). Catalysed by 3-oxoacyl-[acyl-carrier-protein] synthase II: 105691707; elongation of very long chain fatty acids protein 6: Baldspot (105687531).
Palmitoyl-CoA => Hexadecanoic acid. Palmitoyl-CoA + H2O <=> CoA + Hexadecanoic acid (R01274, EC 3.1.2.22). Catalysed by palmitoyl-protein thioesterase: Ppt1 (105689609), Ppt2 (105691020).
Palmitoyl-CoA => 3-Oxostearoyl-CoA. Malonyl-CoA + Palmitoyl-CoA <=> 3-Oxostearoyl-CoA + CoA + CO2 (R07758, EC 2.3.1.199). Catalysed by elongation of very long chain fatty acids protein 6: Baldspot.
3-Oxostearoyl-CoA => 3-Hydroxyoctadecanoyl-CoA. 3-Oxostearoyl-CoA + NADPH + H+ <=> 3-Hydroxyoctadecanoyl-CoA + NADP+ (R07759, EC 1.1.1.330). Catalysed by 17beta-estradiol 17-dehydrogenase / very-long-chain 3-oxoacyl-CoA reductase: 105691683, 105693614.
3-Hydroxyoctadecanoyl-CoA => (2E)-Octadecenoyl-CoA. 3-Hydroxyoctadecanoyl-CoA <=> (2E)-Octadecenoyl-CoA + H2O (R07760, EC 4.2.1.134). Catalysed by very-long-chain (3R)-3-hydroxyacyl-CoA dehydratase: Hacd2 (105689402), Hacd1 (105691200).
(2E)-Octadecenoyl-CoA => Stearoyl-CoA. (2E)-Octadecenoyl-CoA + NADPH + H+ <=> Stearoyl-CoA + NADP+ (R07761, EC 1.3.1.93). Catalysed by very-long-chain enoyl-CoA reductase: Sc2 (105687506).
Links Stearoyl-CoA and Oleoyl-CoA. Stearoyl-CoA + 2 Ferrocytochrome b5 + Oxygen + 2 H+ <=> Oleoyl-CoA + 2 Ferricytochrome b5 + 2 H2O (R02222, EC 1.14.19.1). Catalysed by stearoyl-CoA desaturase (Delta-9 desaturase): 105684111, 105684988, 105687776, 105687788, 105687797, 105690483, 105692488, 105693009, 125500106.
L-Palmitoylcarnitine => Palmitoyl-CoA. Palmitoyl-CoA + L-Carnitine <=> CoA + L-Palmitoylcarnitine (R01923, EC 2.3.1.21). Catalysed by carnitine O-palmitoyltransferase 1, liver isoform: whd (105686425); carnitine O-palmitoyltransferase 2: CPT2 (105687318).
Malonate => Malonyl-CoA. ATP + Malonate + CoA <=> AMP + Diphosphate + Malonyl-CoA (R12300, EC 6.2.1.76, 6.2.1.-). Catalysed by malonyl-CoA/methylmalonyl-CoA synthetase: Acsf3 (105692053).

Other genes on the map
105689354: elongation of very long chain fatty acids protein 1-like [K10247; EC 2.3.1.199]
105692875: elongation of very long chain fatty acids protein 4-like [K10249; EC 2.3.1.199]
125502019: elongation of very long chain fatty acids protein 4-like [K10249; EC 2.3.1.199]
105691613: elongation of very long chain fatty acids protein AAEL008004-like [K10250; EC 2.3.1.199]
105684801: estradiol 17-beta-dehydrogenase 8 [K13370; EC 1.1.1.62, 1.1.1.239]

The pathway described above: Fatty acid metabolism - Athalia rosae (coleseed sawfly)
KEGG pathway aroa01212
Class: Pathway map

Modules complete in this genome
beta-Oxidation, acyl-CoA synthesis (M00086)
Fatty acid elongation in endoplasmic reticulum (M00415)
Fatty acid biosynthesis, initiation (M00082)
Fatty acid biosynthesis, elongation (M00083)
Fatty acid elongation in mitochondria (M00085)
beta-Oxidation (M00087)
beta-Oxidation, peroxisome, VLCFA (M00861)
